AGORA2 Streptococcus pneumoniae GA47597: Peptide metabolism
Organism: Streptococcus pneumoniae GA47597
18 reactions and 2 genes.

reaction | equation | compartment | EC | gene rule | PMID
Hydrolysis of L-alanyl-L-aspartate | L-alanyl-L-aspartate + H2O <-> L-alanine + L-aspartate | cytosol | 3.4.11.23 | CN37_RS07975 or CN37_RS03980 | -
Hydrolysis of L-alanyl-L-glutamine | L-alanyl-L-glutamine + H2O <-> L-alanine + L-glutamine | cytosol | 3.4.11.23 | CN37_RS07975 or CN37_RS03980 | -
Hydrolysis of L-alanyl-L-glutamate | L-alanyl-L-glutamate + H2O <-> L-alanine + L-glutamate | cytosol | 3.4.11.23 | CN37_RS07975 or CN37_RS03980 | -
Hydrolysis of L-alanylglycine | L-alanylglycine + H2O <-> L-alanine + Glycine | cytosol | 3.4.11.23 | CN37_RS07975 or CN37_RS03980 | -
Hydrolysis of L-alanyl-L-histidine | L-alanyl-L-histidine + H2O <-> L-alanine + L-histidine | cytosol | 3.4.11.23 | CN37_RS07975 or CN37_RS03980 | -
Hydrolysis of L-alanyl-L-leucine | L-alanyl-L-leucine + H2O <-> L-alanine + L-leucine | cytosol | 3.4.11.23 | CN37_RS07975 or CN37_RS03980 | -
Hydrolysis of L-alanyl-L-threonine | L-alanyl-L-threonine + H2O <-> L-alanine + L-threonine | cytosol | 3.4.11.23 | CN37_RS07975 or CN37_RS03980 | -
Hydrolysis of L-methionyl-L-alanine | H2O + L-methionyl-L-alanine <-> L-alanine + L-methionine | cytosol | 3.4.11.23 | CN37_RS07975 or CN37_RS03980 | -
Hydrolysis of Glycyl-L-methionine | Glycyl-L-methionine + H2O <-> Glycine + L-methionine | cytosol | 3.4.11.23 | CN37_RS07975 or CN37_RS03980 | -
Hydrolysis of Glycyl-L-asparagine | Glycyl-L-asparagine + H2O <-> L-asparagine + Glycine | cytosol | 3.4.11.23 | CN37_RS07975 or CN37_RS03980 | -
Hydrolysis of Glycyl-L-aspartate | Glycyl-L-aspartate + H2O <-> L-aspartate + Glycine | cytosol | 3.4.11.23 | CN37_RS07975 or CN37_RS03980 | -
Hydrolysis of Glycyl-L-glutamine | Glycyl-L-glutamine + H2O <-> L-glutamine + Glycine | cytosol | 3.4.11.23 | CN37_RS07975 or CN37_RS03980 | -
Hydrolysis of Glycyl-L-glutamate | Glycyl-L-glutamate + H2O <-> L-glutamate + Glycine | cytosol | 3.4.11.23 | CN37_RS07975 or CN37_RS03980 | -
Hydrolysis of Glycylleucine | Glycylleucine + H2O <-> Glycine + L-leucine | cytosol | 3.4.11.2 | CN37_RS07975 or CN37_RS03980 | -
Hydrolysis of Glycylphenylalanine | Glycylphenylalanine + H2O <-> Glycine + L-phenylalanine | cytosol | 3.4.11.2 | CN37_RS07975 or CN37_RS03980 | -
Hydrolysis of Prolylglycine | Glycylproline + H2O <-> Glycine + L-proline | cytosol | 3.4.13.18 | CN37_RS07975 or CN37_RS03980 | -
Hydrolysis of Glycyl-L-tyrosine | Glycyl-L-tyrosine + H2O <-> Glycine + L-tyrosine | cytosol | 3.4.11.23 | CN37_RS07975 or CN37_RS03980 | -
Gly-Cys aminopeptidase | Gly-Cys + H2O -> L-cysteine + Glycine | cytosol | - | CN37_RS07975 or CN37_RS03980 | -

Genes: CN37_RS07975, CN37_RS03980